Pyrimidine catabolism in Lactobacillus reuteri MM2 3
Subsystem of AGORA2 Lactobacillus reuteri MM2 3, a genome-scale metabolic model of Lactobacillus reuteri MM2 3, version 2.01. It holds 13 reactions and 6 genes.
Reactions are grouped by the subsystem they have in other AGORA2 strains.

1. Cytosine Deaminase, EC 3.5.4.1
   cytosine + H2O + H+ → Ammonium + uracil  (cytoplasm)
   Genes: 585517.3.peg.1640

2. Dihydrouracil Dehydrogenase (NADP), EC 1.3.1.2
   5,6-dihydrouracil + NADP+ ⇌ H+ + NADPH + uracil  (cytoplasm)
   Genes: 585517.3.peg.1664

3. Pyrimidine-Nucleoside Phosphorylase (Uracil), EC 2.4.2.2, 2.4.2.3
   phosphate + Uridine ⇌ alpha-D-Ribose 1-phosphate + uracil  (cytoplasm)
   Genes: 585517.3.peg.517

4. pyrimidine nucleoside phosphorylase cytosine, EC 2.4.2.2
   cytosine + alpha-D-Ribose 1-phosphate ⇌ Cytidine + phosphate  (cytoplasm)
   Genes: 585517.3.peg.517

5. dCMP deaminase irreversible
   dCMP + H2O + H+ → dUMP + Ammonium  (cytoplasm)
   Genes: 585517.3.peg.1288

6. 5-Nucleotidase (dUMP), EC 3.1.3.5, 3.1.3.89
   dUMP + H2O → Deoxyuridine + phosphate  (cytoplasm)
   Genes: 585517.3.peg.1457

7. Dihydrothymin Dehydrogenase (NADP), EC 1.3.1.2
   5,6-dihydrothymine + NADP+ ⇌ H+ + NADPH + Thymine  (cytoplasm)
   Genes: 585517.3.peg.1664

8. DUTP Diphosphatase, EC 3.6.1.-, 3.6.1.23, 3.6.1.9
   dUTP + H2O → dUMP + H+ + Diphosphate  (cytoplasm)
   Genes: 585517.3.peg.1048

9. 5-Methylcytosine aminohydrolase, EC 3.5.4.1
   5-Methylcytosine + H2O + H+ → Ammonium + Thymine  (cytoplasm)
   Genes: 585517.3.peg.1640

10. 5-Nucleotidase (UMP), EC 3.1.3.5
   H2O + UMP → phosphate + Uridine  (cytoplasm)
   Genes: 585517.3.peg.1457

11. 5-Nucleotidase (dCMP), EC 3.1.3.5, 3.1.3.89
   dCMP + H2O → Deoxycytidine + phosphate  (cytoplasm)
   Genes: 585517.3.peg.1457

12. 5-Nucleotidase (CMP), EC 3.1.3.5, 3.1.3.91
   CMP + H2O → Cytidine + phosphate  (cytoplasm)
   Genes: 585517.3.peg.1457

13. 5-Nucleotidase (dTMP), EC 3.1.3.35, 3.1.3.5, 3.1.3.89
   dTMP + H2O → phosphate + Thymidine  (cytoplasm)
   Genes: 585517.3.peg.1457

Genes: 585517.3.peg.1640, 585517.3.peg.1288, 585517.3.peg.1664, 585517.3.peg.1048, 585517.3.peg.1457, 585517.3.peg.517